One subsystem of Path2Models BMID000000140613, a genome-scale metabolic model of Haemophilus parasuis serovar 5 (strain SH0165): 7 reactions and 12 genes.
The model assigns no subsystems; reactions are grouped by the KEGG pathway of their KEGG reaction, so a group may be only a fragment of its pathway. Arrows are two-way because the pipeline did not curate directions.

1. 6-phospho-D-gluconate:NADP+ 2-oxidoreductase (decarboxylating), EC 1.1.1.-, 1.1.1.44
   CO(2) + D-ribulose 5-phosphate(2-) + NADPH <-> 6-phosphonatooxy-D-gluconate + NADP(+)  (intracellular)
   Genes: HAPS_0833 or MetaCyc_GH24_833_MONOMER

2. D-glucose-6-phosphate:NADP+ 1-oxidoreductase, EC 1.1.1.49
   H(+) + 6-O-phosphono-D-glucono-1,5-lactone + NADPH <-> NADP(+) + beta-D-glucose 6-phosphate(2-)  (intracellular)
   Genes: HAPS_0838 or MetaCyc_GH24_838_MONOMER

3. Isocitrate:NADP+ oxidoreductase (decarboxylating), EC 1.1.1.42
   CO(2) + 2-oxoglutarate + NADPH <-> NADP(+) + isocitrate(3-)  (intracellular)
   Genes: HAPS_2276

4. glutathione:NADP+ oxidoreductase, EC 1.6.4.2, 1.8.1.7
   H(+) + glutathione disulfide(2-) + NADPH <-> NADP(+) + 2 glutathione  (intracellular)
   Genes: HAPS_1383 or MetaCyc_GH24_1383_MONOMER

5. RX:glutathione R-transferase, EC 2.5.1.18
   hexyl group + R-S-Glutathione <-> glutathione + RX  (intracellular)
   Genes: HAPS_1862

6. R04951, EC 3.4.11.1, 3.4.11.2, 3.4.11.23, 3.4.13.-
   H2O + R-S-Cysteinylglycine <-> S-alkyl-L-cysteine + glycine  (intracellular)
   Genes: HAPS_2198 or HAPS_1419 or HAPS_1389 or HAPS_1465

7. L-cysteinylglycine dipeptidase, EC 3.4.11.1, 3.4.11.2, 3.4.11.23, 3.4.13.-, 3.4.13.18, 3.4.13.3
   H2O + L-cysteinylglycine <-> glycine + L-cysteine zwitterion  (intracellular)
   Genes: HAPS_2198 or HAPS_1419 or HAPS_1389 or HAPS_1465

Genes: HAPS_0833, MetaCyc_GH24_833_MONOMER, HAPS_0838, MetaCyc_GH24_838_MONOMER, HAPS_2198, HAPS_1419, HAPS_1389, HAPS_1465, HAPS_2276, HAPS_1862, HAPS_1383, MetaCyc_GH24_1383_MONOMER

Subsystem: Glutathione metabolism